Pathway: Ribosome - Chlamydia trachomatis L2/25667R
KEGG pathway ctrr03010
Organism: Chlamydia trachomatis L2/25667R (Prokaryotes > Bacteria > Chlamydiota > Chlamydia)
Derived from the reference map by orthology, which does not show that the pathway is active here.
Only part of this genome's gene assignments is listed here.
Class: Genetic Information Processing > Translation

Genes:
  L225667R_00324: 50S ribosomal protein L1 [K02863]
  L225667R_00547: 50S ribosomal protein L14 [K02874]
  L225667R_00437: 50S ribosomal protein L21 [K02888]
  L225667R_00436: 50S ribosomal protein L27 [K02899]
  L225667R_00557: 50S ribosomal protein L3 [K02906]
  L225667R_00028: 30S ribosomal protein S16 [K02959]
  L225667R_00553: 30S ribosomal protein S19 [K02965]
  L225667R_00459: 30S ribosomal protein S7 [K02992]
